lane122s000519_bin.1.s (franciscozorrilla/soil_auxo): Nucleotide Salvage Pathway
Organism: an organism or community that the file does not name
84 reactions and 40 genes.
The model file names no subsystems; reactions are grouped by the subsystem or pathway that their identifiers have in BiGG, VMH, KEGG or MetaCyc, so a group may be only a fragment of its pathway.

- AMP + ATP <-> 2 ADP in the cytosol. Adenylate kinase (EC 2.7.4.3), encoded by NODE_22_length_62467_cov_13_496314_54. Rhea 12973, 12974; KEGG R00127; MetaNetX MNXR95450.
- ADPribose + H2O -> AMP + 2 H+ + Alpha-D-Ribose 5-phosphate in the cytosol. ADPribose diphosphatase (EC 3.6.1.13), encoded by NODE_18_length_76283_cov_9_724261_12 or NODE_6_length_138939_cov_13_288711_125. MetaNetX MNXR95480.
- ATP + H2O + H+ -> ITP + Ammonium in the cytosol. ATP amine hydrolysis (spontaneous) (EC 3.5.4.17, 3.5.4.18), spontaneous (no gene). Rhea 13037, 13038; KEGG R00088; MetaNetX MNXR96130.
- H2O + ITP -> H+ + IDP + Phosphate in the cytosol. Nucleoside-triphosphatase (ITP) (EC 3.6.1.5), encoded by NODE_5_length_140338_cov_10_367515_49 or NODE_9_length_121057_cov_11_453182_21. Rhea 28330, 28331; KEGG R00719; MetaNetX MNXR100892.
- H2O + ITP -> H+ + IMP + Diphosphate in the cytosol. Nucleoside triphosphate pyrophosphorylase (itp) (EC 3.6.1.-, 3.6.1.8, 3.6.1.9), encoded by NODE_25_length_56993_cov_13_474102_37. Rhea 29399, 29400; KEGG R00720; MetaNetX MNXR102056.
- H2O + IMP -> Inosine + Phosphate in the cytosol. 5'-nucleotidase (IMP) (EC 3.1.3.5, 3.1.3.99), encoded by NODE_1_length_183356_cov_14_356817_135. Rhea 27718, 27719; KEGG R01126; MetaNetX MNXR102030.
- Inosine + Phosphate <-> Hypoxanthine + Alpha-D-Ribose 1-phosphate in the cytosol. Purine-nucleoside phosphorylase (Inosine) (EC 2.4.2.1, 2.4.2.15), encoded by NODE_17_length_76559_cov_6_851351_43 or NODE_18_length_76283_cov_9_724261_4. Rhea 27646, 27647; KEGG R01863; MetaNetX MNXR103347.
- Hypoxanthine + 5-Phospho-alpha-D-ribose 1-diphosphate -> IMP + Diphosphate in the cytosol. Hypoxanthine phosphoribosyltransferase (Hypoxanthine) (EC 2.4.2.8), encoded by NODE_25_length_56993_cov_13_474102_47. Rhea 17973, 17974; KEGG R01132; MetaNetX MNXR100752.
- Deoxyinosine + Phosphate <-> 2-Deoxy-D-ribose 1-phosphate + Hypoxanthine in the cytosol. Purine-nucleoside phosphorylase (Deoxyinosine) (EC 2.4.2.1, 2.4.2.4), encoded by NODE_17_length_76559_cov_6_851351_43 or NODE_18_length_76283_cov_9_724261_4. Rhea 27750, 27751; KEGG R02748; MetaNetX MNXR103348.
- Deoxyuridine + Phosphate <-> 2-Deoxy-D-ribose 1-phosphate + Uracil in the cytosol. Deoxyuridine phosphorylase (EC 2.4.2.1, 2.4.2.2, 2.4.2.3, 2.4.2.4), encoded by NODE_18_length_76283_cov_9_724261_3. Rhea 22824, 22825; KEGG R02484; MetaNetX MNXR97818.
- Deoxyadenosine + Phosphate <-> 2-Deoxy-D-ribose 1-phosphate + Adenine in the cytosol. Purine-nucleoside phosphorylase (Deoxyadenosine) (EC 2.4.2.1), encoded by NODE_17_length_76559_cov_6_851351_43 or NODE_18_length_76283_cov_9_724261_4. Rhea 27742, 27743; KEGG R02557; MetaNetX MNXR103344.
- Deoxyguanosine + Phosphate <-> 2-Deoxy-D-ribose 1-phosphate + Guanine in the cytosol. Purine-nucleoside phosphorylase (Deoxyguanosine) (EC 2.4.2.1, 2.4.2.4), encoded by NODE_17_length_76559_cov_6_851351_43 or NODE_18_length_76283_cov_9_724261_4. Rhea 27738, 27739; KEGG R01969; MetaNetX MNXR103346.
- Phosphate + Thymidine <-> 2-Deoxy-D-ribose 1-phosphate + Thymine in the cytosol. Thymidine phosphorylase (EC 2.4.2.2, 2.4.2.4), encoded by NODE_18_length_76283_cov_9_724261_3. Rhea 16037, 16038; KEGG R01570; MetaNetX MNXR104887.
- Guanine + H2O + H+ -> Ammonium + Xanthine in the cytosol. Guanine deaminase (EC 3.5.4.3), encoded by NODE_43_length_22545_cov_6_037208_3. Rhea 14665, 14666; KEGG R01676; MetaNetX MNXR100464.
- Phosphate + Xanthosine <-> Alpha-D-Ribose 1-phosphate + Xanthine in the cytosol. Purine-nucleoside phosphorylase (Xanthosine) (EC 2.4.2.-, 2.4.2.1), encoded by NODE_17_length_76559_cov_6_851351_43 or NODE_18_length_76283_cov_9_724261_4. Rhea 27638, 27639; KEGG R02297; MetaNetX MNXR103349.
- Adenosine + Phosphate <-> Adenine + Alpha-D-Ribose 1-phosphate in the cytosol. Purine-nucleoside phosphorylase (Adenosine) (EC 2.4.2.1), encoded by NODE_17_length_76559_cov_6_851351_43 or NODE_18_length_76283_cov_9_724261_4. Rhea 27642, 27643; KEGG R01561; MetaNetX MNXR103343.
- Adenine + H2O + H+ -> Hypoxanthine + Ammonium in the cytosol. Adenine deaminase (EC 3.5.4.2), encoded by NODE_21_length_65759_cov_13_862306_52 or NODE_26_length_51006_cov_13_559504_3 or NODE_43_length_22545_cov_6_037208_4 or NODE_9_length_121057_cov_11_453182_57. Rhea 23688, 23689; KEGG R01244; MetaNetX MNXR95443.
- Adenine + 5-Phospho-alpha-D-ribose 1-diphosphate -> AMP + Diphosphate in the cytosol. Adenine phosphoribosyltransferase (EC 2.4.2.7, 2.4.2.8), encoded by NODE_34_length_40691_cov_11_431772_22. Rhea 16609, 16610; KEGG R00190; MetaNetX MNXR95482.
- Guanosine + Phosphate <-> Guanine + Alpha-D-Ribose 1-phosphate in the cytosol. Purine-nucleoside phosphorylase (Guanosine) (EC 2.4.2.1, 2.4.2.15), encoded by NODE_17_length_76559_cov_6_851351_43 or NODE_18_length_76283_cov_9_724261_4. Rhea 13233, 13234; KEGG R02147; MetaNetX MNXR103345.
- Guanine + 5-Phospho-alpha-D-ribose 1-diphosphate -> GMP + Diphosphate in the cytosol. Guanine phosphoribosyltransferase (EC 2.4.2.22, 2.4.2.7, 2.4.2.8), encoded by NODE_25_length_56993_cov_13_474102_47. Rhea 25424, 25425; KEGG R01229; MetaNetX MNXR100409.
- ATP + GMP <-> ADP + GDP in the cytosol. Guanylate kinase (GMP:ATP) (EC 2.7.4.8), encoded by NODE_5_length_140338_cov_10_367515_59. Rhea 20780, 20781; KEGG R00332; MetaNetX MNXR100144.
- GMP + H2O -> Guanosine + Phosphate in the cytosol. 5'-nucleotidase (GMP) (EC 3.1.3.5), encoded by NODE_10_length_103760_cov_13_357474_43 or NODE_1_length_183356_cov_14_356817_135. Rhea 27714, 27715; KEGG R01227; MetaNetX MNXR100381.
- Phosphate + Uridine <-> Alpha-D-Ribose 1-phosphate + Uracil in the cytosol. Pyrimidine-nucleoside phosphorylase (uracil) (EC 2.4.2.2, 2.4.2.3), encoded by NODE_18_length_76283_cov_9_724261_3. Rhea 24388, 24389; KEGG R01876; MetaNetX MNXR103377.
- 5-Phospho-alpha-D-ribose 1-diphosphate + Uracil -> Diphosphate + UMP in the cytosol. Uracil phosphoribosyltransferase (EC 2.4.2.9), encoded by NODE_5_length_140338_cov_10_367515_74 or NODE_8_length_121355_cov_13_225127_20. Rhea 13017, 13018; KEGG R00966; MetaNetX MNXR105142.
- H2O + UMP -> Phosphate + Uridine in the cytosol. 5'-nucleotidase (UMP) (EC 3.1.3.5), encoded by NODE_10_length_103760_cov_13_357474_43 or NODE_1_length_183356_cov_14_356817_135 or NODE_51_length_17441_cov_9_911311_15. Rhea 29359, 29360; KEGG R00963; MetaNetX MNXR102032.
- ATP + Uridine -> ADP + H+ + UMP in the cytosol. Uridine kinase  ATPUridine (EC 2.7.1.213, 2.7.1.48), encoded by NODE_4_length_158878_cov_9_712313_23 or NODE_7_length_127977_cov_12_291196_22. Rhea 16825, 16826; KEGG R00964; MetaNetX MNXR105162.
- ATP + UMP <-> ADP + UDP in the cytosol. UMP kinase (EC 2.7.4.14, 2.7.4.22, 2.7.4.4), encoded by NODE_15_length_79013_cov_10_037005_63 or NODE_24_length_61802_cov_7_942859_31. Rhea 24400, 24401; KEGG R00158; MetaNetX MNXR105118.
- GTP + Uridine -> GDP + H+ + UMP in the cytosol. Uridine kinase (GTP:Uridine) (EC 2.7.1.48), encoded by NODE_4_length_158878_cov_9_712313_23 or NODE_7_length_127977_cov_12_291196_22. Rhea 27650, 27651; KEGG R00968; MetaNetX MNXR105163.
- 5-Phospho-alpha-D-ribose 1-diphosphate + Xanthine -> Diphosphate + Xanthosine 5'-phosphate in the cytosol. Xanthine phosphoribosyltransferase (EC 2.4.2.22, 2.4.2.8), encoded by NODE_14_length_80892_cov_7_734839_31. Rhea 10800, 10801; KEGG R02142; MetaNetX MNXR105243.
- H2O + Xanthosine 5'-phosphate -> Phosphate + Xanthosine in the cytosol. 5'-nucleotidase (XMP) (EC 3.1.3.5), encoded by NODE_10_length_103760_cov_13_357474_43 or NODE_1_length_183356_cov_14_356817_135. Rhea 28530, 28531; KEGG R02719; MetaNetX MNXR102029.
- Cytosine + H2O + H+ -> Ammonium + Uracil in the cytosol. Cytosine deaminase (EC 3.5.4.1), encoded by NODE_26_length_51006_cov_13_559504_14. Rhea 20605, 20606; KEGG R00974; MetaNetX MNXR96927.
- ATP + CMP <-> ADP + CDP in the cytosol. Cytidylate kinase (CMP) (EC 2.7.4.14, 2.7.4.25), encoded by NODE_24_length_61802_cov_7_942859_31. Rhea 11600, 11601; KEGG R00512; MetaNetX MNXR97047.
- ATP + CDP <-> ADP + CTP in the cytosol. Nucleoside-diphosphate kinase (ATP:CDP) (EC 2.7.4.6), encoded by NODE_24_length_61802_cov_7_942859_9. Rhea 25237, 25238; KEGG R00570; MetaNetX MNXR101936.
- CTP + H2O -> CDP + H+ + Phosphate in the cytosol. Nucleoside-triphosphatase (CTP) (EC 3.6.1.15, 3.6.1.5), encoded by NODE_5_length_140338_cov_10_367515_49. Rhea 29387, 29388; KEGG R00569; MetaNetX MNXR102045.
- CDP + Reduced thioredoxin -> DCDP + H2O + Oxidized thioredoxin in the cytosol. Ribonucleoside-diphosphate reductase (CDP) (EC 1.17.4.1), encoded by NODE_23_length_62035_cov_11_258207_42 or NODE_4_length_158878_cov_9_712313_155 or NODE_9_length_121057_cov_11_453182_17. KEGG R02024; MetaNetX MNXR104064.
- ATP + DCMP <-> ADP + DCDP in the cytosol. Cytidylate kinase (dCMP) (EC 2.7.4.13, 2.7.4.14, 2.7.4.25), encoded by NODE_24_length_61802_cov_7_942859_31. Rhea 25094, 25095; KEGG R01665; MetaNetX MNXR97053.
- ATP + DCDP <-> ADP + DCTP in the cytosol. Nucleoside-diphosphate kinase (ATP:dCDP) (EC 2.7.4.6), encoded by NODE_24_length_61802_cov_7_942859_9. Rhea 27678, 27679; KEGG R02326; MetaNetX MNXR101939.
- DCTP + H2O -> DCMP + H+ + Diphosphate in the cytosol. Nucleoside triphosphate pyrophosphorylase (dctp) (EC 3.6.1.12, 3.6.1.65, 3.6.1.9), encoded by NODE_1_length_183356_cov_14_356817_48 or NODE_25_length_56993_cov_13_474102_37. Rhea 22636, 22637; KEGG R01668; MetaNetX MNXR97203.
- DCMP + H2O -> Deoxycytidine + Phosphate in the cytosol. 5'-nucleotidase (dCMP) (EC 3.1.3.5, 3.1.3.89), encoded by NODE_10_length_103760_cov_13_357474_43. Rhea 29363, 29364; KEGG R01664; MetaNetX MNXR102033.
- Deoxycytidine + H2O + H+ -> Deoxyuridine + Ammonium in the cytosol. Deoxycytidine deaminase (EC 3.5.4.5), encoded by NODE_4_length_158878_cov_9_712313_83. Rhea 13433, 13434; KEGG R02485; MetaNetX MNXR97207.
- ATP + Deoxyuridine -> ADP + DUMP + H+ in the cytosol. Deoxyuridine kinase (ATP:Deoxyuridine) (EC 2.7.1.145, 2.7.1.21), encoded by NODE_8_length_121355_cov_13_225127_9. Rhea 28206, 28207; KEGG R02099; MetaNetX MNXR97817.
- DUMP + H2O -> Deoxyuridine + Phosphate in the cytosol. 5'-nucleotidase (dUMP) (EC 3.1.3.5, 3.1.3.89), encoded by NODE_10_length_103760_cov_13_357474_43 or NODE_51_length_17441_cov_9_911311_15. Rhea 29355, 29356; KEGG R02102; MetaNetX MNXR102028.
- DUMP + 5,10-Methylenetetrahydrofolate -> 7,8-Dihydrofolate + DTMP in the cytosol. Thymidylate synthase (EC 2.1.1.45), encoded by NODE_17_length_76559_cov_6_851351_75. Rhea 12104, 12105; KEGG R02101; MetaNetX MNXR104889.
- ATP + DTMP <-> ADP + DTDP in the cytosol. DTMP kinase (EC 2.7.4.12, 2.7.4.13, 2.7.4.9), encoded by NODE_25_length_56993_cov_13_474102_3. Rhea 13517, 13518; KEGG R02094; MetaNetX MNXR97804.
- ATP + DTDP <-> ADP + DTTP in the cytosol. Nucleoside-diphosphate kinase (ATP:dTDP) (EC 2.7.4.6), encoded by NODE_24_length_61802_cov_7_942859_9. Rhea 27682, 27683; KEGG R02093; MetaNetX MNXR101937.
- DTTP + H2O -> DTMP + H+ + Diphosphate in the cytosol. Nucleoside triphosphate pyrophosphorylase (dttp) (EC 3.6.1.19, 3.6.1.9), encoded by NODE_25_length_56993_cov_13_474102_37. Rhea 28534, 28535; KEGG R11323; MetaNetX MNXR97809.
- DTMP + H2O -> Phosphate + Thymidine in the cytosol. 5'-nucleotidase (dTMP) (EC 3.1.3.35, 3.1.3.5, 3.1.3.89), encoded by NODE_10_length_103760_cov_13_357474_43 or NODE_51_length_17441_cov_9_911311_15. Rhea 11080, 11081; KEGG R01569; MetaNetX MNXR102035.
- ATP + Thymidine -> ADP + DTMP + H+ in the cytosol. Thymidine kinase (ATP:thymidine) (EC 2.7.1.145, 2.7.1.21), encoded by NODE_8_length_121355_cov_13_225127_9. Rhea 19129, 19130; KEGG R01567; MetaNetX MNXR104885.
- ATP + DUMP <-> ADP + DUDP in the cytosol. Uridylate kinase (dUMP) (EC 2.7.4.13, 2.7.4.4, 2.7.4.9), no gene assigned. Rhea 30655, 30656; KEGG R02098; MetaNetX MNXR105160.
- ATP + DUDP <-> ADP + DUTP in the cytosol. Nucleoside-diphosphate kinase (ATP:dUDP) (EC 2.7.4.6), encoded by NODE_24_length_61802_cov_7_942859_9. Rhea 28582, 28583; KEGG R02331; MetaNetX MNXR101938.
- CTP + H2O -> CMP + H+ + Diphosphate in the cytosol. Nucleoside triphosphate pyrophosphorylase (ctp) (EC 3.6.1.65, 3.6.1.8, 3.6.1.9), encoded by NODE_1_length_183356_cov_14_356817_48 or NODE_25_length_56993_cov_13_474102_37. Rhea 27762, 27763; KEGG R00515; MetaNetX MNXR102053.
- CTP + Reduced thioredoxin -> DCTP + H2O + Oxidized thioredoxin in the cytosol. Ribonucleoside triphosphate reductase  CTP (EC 1.17.4.2), encoded by NODE_9_length_121057_cov_11_453182_17. KEGG R02022; MetaNetX MNXR104076.
- GTP + H2O + H+ -> Ammonium + XTP in the cytosol. GTP amine hydrolysis (spontaneous), spontaneous (no gene). MetaNetX MNXR100459.
- H2O + XTP -> H+ + Diphosphate + Xanthosine 5'-phosphate in the cytosol. Nucleoside triphosphate pyrophosphorylase (xtp) (EC 3.6.1.-, 3.6.1.66), encoded by NODE_19_length_72139_cov_11_070037_4. Rhea 28610, 28611; KEGG R02720; MetaNetX MNXR102051.
- ATP + GDP <-> ADP + GTP in the cytosol. Nucleoside-diphosphate kinase (ATP:GDP) (EC 2.7.4.6), encoded by NODE_24_length_61802_cov_7_942859_9. Rhea 27686, 27687; KEGG R00330; MetaNetX MNXR96119.
- ATP + UDP <-> ADP + UTP in the cytosol. Nucleoside-diphosphate kinase (ATP:UDP) (EC 2.7.4.6), encoded by NODE_24_length_61802_cov_7_942859_9. Rhea 25098, 25099; KEGG R00156; MetaNetX MNXR101935.
- H2O + UTP -> H+ + Diphosphate + UMP in the cytosol. Nucleoside triphosphate pyrophosphorylase (utp) (EC 3.6.1.8, 3.6.1.9), encoded by NODE_25_length_56993_cov_13_474102_37. Rhea 29395, 29396; KEGG R00662; MetaNetX MNXR102055.
- Reduced thioredoxin + UTP -> DUTP + H2O + Oxidized thioredoxin in the cytosol. Ribonucleoside triphosphate reductase  UTP (EC 1.17.4.2), encoded by NODE_9_length_121057_cov_11_453182_17. KEGG R02023; MetaNetX MNXR104079.
- ATP + H+ + Nicotinate D-ribonucleotide <-> Deamino-NAD+ + Diphosphate in the cytosol. Nicotinate-nucleotide adenylyltransferase (EC 2.7.7.1, 2.7.7.18), encoded by NODE_4_length_158878_cov_9_712313_46. Rhea 22860, 22861; KEGG R03005; MetaNetX MNXR101978.
- CMP + H2O -> Cytidine + Phosphate in the cytosol. 5'-nucleotidase (CMP) (EC 3.1.3.5, 3.1.3.91), encoded by NODE_10_length_103760_cov_13_357474_43 or NODE_1_length_183356_cov_14_356817_135. Rhea 29367, 29368; KEGG R00511; MetaNetX MNXR102034.
- Cytidine + H2O + H+ -> Ammonium + Uridine in the cytosol. Cytidine deaminase (EC 3.5.4.5), encoded by NODE_4_length_158878_cov_9_712313_83. Rhea 16069, 16070; KEGG R01878; MetaNetX MNXR97039.
- ATP + Cytidine -> ADP + CMP + H+ in the cytosol. ATP:cytidine 5'-phosphotransferase (EC 2.7.1.213, 2.7.1.48), encoded by NODE_4_length_158878_cov_9_712313_23. Rhea 24674, 24675; KEGG R00513; MetaNetX MNXR97041.
- Cytidine + GTP -> CMP + GDP + H+ in the cytosol. Cytidine kinase (GTP) (EC 2.7.1.213, 2.7.1.48), encoded by NODE_4_length_158878_cov_9_712313_23 or NODE_7_length_127977_cov_12_291196_22. Rhea 28162, 28163; KEGG R00517; MetaNetX MNXR97042.
- AMP + H2O -> Adenosine + Phosphate in the cytosol. 5'-nucleotidase (AMP) (EC 3.1.3.5), encoded by NODE_10_length_103760_cov_13_357474_43 or NODE_1_length_183356_cov_14_356817_135. Rhea 29375, 29376; KEGG R00183; MetaNetX MNXR102037.
- Adenosine + ATP -> ADP + AMP + H+ in the cytosol. Adenosine kinase (EC 2.7.1.20, 2.7.1.74), encoded by NODE_57_length_13003_cov_13_752127_6. Rhea 20824, 20825; KEGG R00185; MetaNetX MNXR95456.
- GTP + H2O -> GDP + H+ + Phosphate in the cytosol. Nucleoside-triphosphatase (GTP) (EC 3.6.1.15, 3.6.1.5, 3.6.5.1, 3.6.5.2, 3.6.5.3, 3.6.5.4, 3.6.5.5, 3.6.5.6), encoded by NODE_5_length_140338_cov_10_367515_49. Rhea 19669, 19670; KEGG R00335; MetaNetX MNXR102043.
- GTP + H2O -> GMP + H+ + Diphosphate in the cytosol. Nucleoside triphosphate pyrophosphorylase (gtp) (EC 3.6.1.-, 3.6.1.8, 3.6.1.9), encoded by NODE_25_length_56993_cov_13_474102_37. Rhea 29391, 29392; KEGG R00426; MetaNetX MNXR102052.
- ATP + H2O -> AMP + H+ + Diphosphate in the cytosol. Nucleoside triphosphate pyrophosphorylase (atp) (EC 3.6.1.8, 3.6.1.9), encoded by NODE_25_length_56993_cov_13_474102_37. Rhea 14245, 14246; KEGG R00087; MetaNetX MNXR102054.
- ADP + Reduced thioredoxin -> DADP + H2O + Oxidized thioredoxin in the cytosol. Ribonucleoside-diphosphate reductase (ADP) (EC 1.17.4.1), encoded by NODE_23_length_62035_cov_11_258207_42 or NODE_4_length_158878_cov_9_712313_155 or NODE_9_length_121057_cov_11_453182_17. KEGG R02017; MetaNetX MNXR104060.
- ATP + DAMP <-> ADP + DADP in the cytosol. Deoxyadenylate kinase (EC 2.7.4.11, 2.7.4.13, 2.7.4.3), encoded by NODE_22_length_62467_cov_13_496314_54. Rhea 23100, 23101; KEGG R01547; MetaNetX MNXR96117.
- ATP + DADP <-> ADP + DATP in the cytosol. Nucleoside-diphosphate kinase (ATP:dADP) (EC 2.7.4.6), encoded by NODE_24_length_61802_cov_7_942859_9. Rhea 27674, 27675; KEGG R01137; MetaNetX MNXR101940.
- DATP + H2O + H+ -> DITP(4-) + Ammonium in the cytosol. DATP amine hydrolysis (spontaneous), spontaneous (no gene). MetaNetX MNXR97174.
- DITP(4-) + H2O -> DIMP C10H12N4O7P + H+ + Diphosphate in the cytosol. Nucleoside triphosphate pyrophosphorylase (ditp) (EC 3.6.1.-, 3.6.1.66), encoded by NODE_19_length_72139_cov_11_070037_4 or NODE_25_length_56993_cov_13_474102_37. Rhea 28342, 28343; KEGG R03531; MetaNetX MNXR102050.
- DIMP C10H12N4O7P + H2O -> Deoxyinosine + Phosphate in the cytosol. 5'-nucleotidase (dIMP), no gene assigned. Rhea 29383, 29384; MetaNetX MNXR102031.
- DATP + H2O -> DAMP + H+ + Diphosphate in the cytosol. Nucleoside triphosphate pyrophosphorylase (datp) (EC 3.6.1.19, 3.6.1.9), encoded by NODE_25_length_56993_cov_13_474102_37. Rhea 28334, 28335; MetaNetX MNXR97173.
- DAMP + H2O -> Deoxyadenosine + Phosphate in the cytosol. 5'-nucleotidase (dAMP) (EC 3.1.3.5, 3.1.3.89), encoded by NODE_10_length_103760_cov_13_357474_43. Rhea 29371, 29372; KEGG R02088; MetaNetX MNXR102036.
- GDP + Reduced thioredoxin -> DGDP + H2O + Oxidized thioredoxin in the cytosol. Ribonucleoside-diphosphate reductase (GDP) (EC 1.17.4.1), encoded by NODE_23_length_62035_cov_11_258207_42 or NODE_4_length_158878_cov_9_712313_155 or NODE_9_length_121057_cov_11_453182_17. KEGG R02019; MetaNetX MNXR104062.
- ATP + DGMP <-> ADP + DGDP in the cytosol. Deoxyguanylate kinase (dGMP:ATP) (EC 2.7.4.12, 2.7.4.13, 2.7.4.8), encoded by NODE_5_length_140338_cov_10_367515_59. Rhea 12697, 12698; KEGG R02090; MetaNetX MNXR97320.
- ATP + DGDP <-> ADP + DGTP in the cytosol. Nucleoside-diphosphate kinase (ATP:dGDP) (EC 2.7.4.6), encoded by NODE_24_length_61802_cov_7_942859_9. Rhea 27690, 27691; KEGG R01857; MetaNetX MNXR96118.
- DGTP + H2O -> DGMP + H+ + Diphosphate in the cytosol. Nucleoside triphosphate pyrophosphorylase (dgtp) (EC 3.6.1.-, 3.6.1.19, 3.6.1.9), encoded by NODE_25_length_56993_cov_13_474102_37. Rhea 28362, 28363; KEGG R01855; MetaNetX MNXR102049.
- DGMP + H2O -> Deoxyguanosine + Phosphate in the cytosol. 5'-nucleotidase (dGMP) (EC 3.1.3.5, 3.1.3.89), encoded by NODE_10_length_103760_cov_13_357474_43. Rhea 29379, 29380; KEGG R01968; MetaNetX MNXR102038.
- Reduced thioredoxin + UDP -> DUDP + H2O + Oxidized thioredoxin in the cytosol. Ribonucleoside-diphosphate reductase (UDP) (EC 1.17.4.1), encoded by NODE_23_length_62035_cov_11_258207_42 or NODE_4_length_158878_cov_9_712313_155 or NODE_9_length_121057_cov_11_453182_17. KEGG R02018; MetaNetX MNXR104066.
- ATP + Reduced thioredoxin -> DATP + H2O + Oxidized thioredoxin in the cytosol. Ribonucleoside triphosphate reductase  ATP (EC 1.17.4.2), encoded by NODE_9_length_121057_cov_11_453182_17. KEGG R02014; MetaNetX MNXR104070.
- GTP + Reduced thioredoxin -> DGTP + H2O + Oxidized thioredoxin in the cytosol. Ribonucleoside triphosphate reductase  GTP (EC 1.17.4.2), encoded by NODE_9_length_121057_cov_11_453182_17. KEGG R02020; MetaNetX MNXR104073.

Genes: NODE_21_length_65759_cov_13_862306_52, NODE_26_length_51006_cov_13_559504_3, NODE_43_length_22545_cov_6_037208_4, NODE_9_length_121057_cov_11_453182_57, NODE_22_length_62467_cov_13_496314_54, NODE_57_length_13003_cov_13_752127_6, NODE_18_length_76283_cov_9_724261_12, NODE_6_length_138939_cov_13_288711_125, NODE_34_length_40691_cov_11_431772_22, NODE_26_length_51006_cov_13_559504_14, NODE_4_length_158878_cov_9_712313_83, NODE_4_length_158878_cov_9_712313_23, NODE_7_length_127977_cov_12_291196_22, NODE_24_length_61802_cov_7_942859_31, NODE_5_length_140338_cov_10_367515_59, NODE_25_length_56993_cov_13_474102_3, NODE_8_length_121355_cov_13_225127_9, NODE_18_length_76283_cov_9_724261_3, NODE_43_length_22545_cov_6_037208_3, NODE_25_length_56993_cov_13_474102_47, NODE_24_length_61802_cov_7_942859_9, NODE_4_length_158878_cov_9_712313_46, NODE_10_length_103760_cov_13_357474_43, NODE_51_length_17441_cov_9_911311_15, NODE_1_length_183356_cov_14_356817_135, NODE_5_length_140338_cov_10_367515_49, NODE_9_length_121057_cov_11_453182_21, NODE_25_length_56993_cov_13_474102_37, NODE_19_length_72139_cov_11_070037_4, NODE_1_length_183356_cov_14_356817_48, NODE_17_length_76559_cov_6_851351_43, NODE_18_length_76283_cov_9_724261_4, NODE_23_length_62035_cov_11_258207_42, NODE_4_length_158878_cov_9_712313_155, NODE_9_length_121057_cov_11_453182_17, NODE_17_length_76559_cov_6_851351_75, NODE_15_length_79013_cov_10_037005_63, NODE_5_length_140338_cov_10_367515_74, NODE_8_length_121355_cov_13_225127_20, NODE_14_length_80892_cov_7_734839_31